Peptidoglycan biosynthesis in an organism or community that the file does not name
Subsystem of allOutput (diCenzo-GC/S_meliloti_pSymA_swapping), a genome-scale metabolic model of an organism or community that the file does not name. It holds 6 reactions and 4 genes.
The model file names no subsystems; reactions are grouped by the subsystem or pathway that their identifiers have in BiGG, VMH, KEGG or MetaCyc, so a group may be only a fragment of its pathway.

reaction | equation | compartment | EC | gene rule | PMID
rxn03901_c0: Undecaprenyl-diphosphate phosphohydrolase | H2O + Bactoprenyl diphosphate => H+ + Phosphate + Undecaprenylphosphate | cytosol | 3.6.1.27 | Annotated_BL225C.CDS.10569 | -
rxn03903_c0: UDPMurAc(oyl-L-Ala-D-gamma-Glu-L-Lys-D-Ala-D-Ala):undecaprenyl- | Undecaprenylphosphate + UDPMurAc(oyl-L-Ala-D-gamma-Glu-L-Lys-D-Ala-D-Ala) <=> UMP + MurAc(oyl-L-Ala-D-gamma-Glu-L-Lys-D-Ala-D-Ala)-diphospho- undecaprenol | cytosol | 2.7.8.13 | Annotated_BL225C.CDS.9133 | -
rxn03904_c0: UDPMurAc(oyl-L-Ala-D-gamma-Glu-L-Lys-D-Ala-D-Ala):undecaprenyl- | Undecaprenylphosphate + UDP-N-acetylmuramoyl-L-alanyl-D-glutamyl-6-carboxy-L-lysyl-D-alanyl- D-alanine <=> UMP + Undecaprenyl-diphospho-N-acetylmuramoyl-L-alanyl-D-glutamyl-meso-2-6-diaminopimeloyl-D-alanyl-D-alanine | cytosol | 2.7.8.13 | Annotated_BL225C.CDS.9133 | -
rxn03408_c0: UDP-N-acetylglucosamine-N-acetylmuramyl-(pentapeptide)pyrophosphoryl-undecaprenol N-acetylglucosamine transferase | UDP-N-acetylglucosamine + Undecaprenyl-diphospho-N-acetylmuramoyl-L-alanyl-D-glutamyl-meso-2-6-diaminopimeloyl-D-alanyl-D-alanine <=> UDP + Undecaprenyl-diphospho-N-acetylmuramoyl--N-acetylglucosamine-L-ala-D-glu-meso-2-6-diaminopimeloyl-D-ala-D-ala | cytosol | 2.4.1.227 | Annotated_BL225C.CDS.9130 | -
rxn03933_c0: UDP-N-acetylglucosamine-N-acetylmuramyl-(pentapeptide)pyrophosphoryl-undecaprenol N-acetylglucosamine transferase | UDP-N-acetylglucosamine + MurAc(oyl-L-Ala-D-gamma-Glu-L-Lys-D-Ala-D-Ala)-diphospho- undecaprenol <=> UDP + Undecaprenyl-diphospho-N-acetylmuramoyl-(N-acetylglucosamine)-L-alanyl-gamma-D-glutamyl-L-lysyl-D-alanyl-D-alanine | cytosol | 2.4.1.227 | Annotated_BL225C.CDS.9130 | -
rxn03407_c0: Undecaprenyl-diphospho-N-acetylmuramoyl-(N-acetylglucosamine)- | ATP + NH3 + Undecaprenyl-diphospho-N-acetylmuramoyl-(N-acetylglucosamine)-L-alanyl-gamma-D-glutamyl-L-lysyl-D-alanyl-D-alanine => H+ + Phosphate + ADP + Undecaprenyl-diphospho-N-acetylmuramoyl-(N-acetylglucosamine)-L-alanyl-D-isoglutaminyl-L-lysyl-D-alanyl-D-alanine | cytosol | 6.3.5.- | Annotated_BL225C.CDS.8524 | -